One subsystem of ecModel (SysBioChalmers/EnzymeConstrained_humanModels), a genome-scale metabolic model of Homo sapiens: 68 reactions and 103 genes.

1. (arm)
   H2O + PPi → pmet_HMR_3975  (endoplasmic reticulum)
   Genes: LHPP or PPA2 or PRUNE1 or PPA1

2. (No1)
   pmet_HMR_3975 [endoplasmic reticulum] + 4.9759e-06 prot_Q9H008 [extracellular] → H+ [endoplasmic reticulum] + 2 Pi [endoplasmic reticulum]
   Genes: LHPP

3. (No2)
   pmet_HMR_3975 [endoplasmic reticulum] + 4.9759e-06 prot_Q9H2U2 [extracellular] → H+ [endoplasmic reticulum] + 2 Pi [endoplasmic reticulum]
   Genes: PPA2

4. (No3)
   pmet_HMR_3975 [endoplasmic reticulum] + 4.9759e-06 prot_Q86TP1 [extracellular] → H+ [endoplasmic reticulum] + 2 Pi [endoplasmic reticulum]
   Genes: PRUNE1

5. (No4)
   pmet_HMR_3975 [endoplasmic reticulum] + 4.9759e-06 prot_Q15181 [extracellular] → H+ [endoplasmic reticulum] + 2 Pi [endoplasmic reticulum]
   Genes: PPA1

6. (arm)
   H2O + PPi → pmet_HMR_3977  (cytosol)
   Genes: LHPP or PPA2 or PRUNE1 or PPA1

7. (No1)
   4.9759e-06 prot_Q9H008 [extracellular] + pmet_HMR_3977 [cytosol] → H+ [cytosol] + 2 Pi [cytosol]
   Genes: LHPP

8. (No2)
   4.9759e-06 prot_Q9H2U2 [extracellular] + pmet_HMR_3977 [cytosol] → H+ [cytosol] + 2 Pi [cytosol]
   Genes: PPA2

9. (No3)
   4.9759e-06 prot_Q86TP1 [extracellular] + pmet_HMR_3977 [cytosol] → H+ [cytosol] + 2 Pi [cytosol]
   Genes: PRUNE1

10. (No4)
   4.9759e-06 prot_Q15181 [extracellular] + pmet_HMR_3977 [cytosol] → H+ [cytosol] + 2 Pi [cytosol]
   Genes: PPA1

11. (arm)
   H2O + PPi → pmet_HMR_3979  (peroxisome)
   Genes: LHPP or PPA2 or PRUNE1 or PPA1

12. (No1)
   4.9759e-06 prot_Q9H008 [extracellular] + pmet_HMR_3979 [peroxisome] → H+ [peroxisome] + 2 Pi [peroxisome]
   Genes: LHPP

13. (No2)
   4.9759e-06 prot_Q9H2U2 [extracellular] + pmet_HMR_3979 [peroxisome] → H+ [peroxisome] + 2 Pi [peroxisome]
   Genes: PPA2

14. (No3)
   4.9759e-06 prot_Q86TP1 [extracellular] + pmet_HMR_3979 [peroxisome] → H+ [peroxisome] + 2 Pi [peroxisome]
   Genes: PRUNE1

15. (No4)
   4.9759e-06 prot_Q15181 [extracellular] + pmet_HMR_3979 [peroxisome] → H+ [peroxisome] + 2 Pi [peroxisome]
   Genes: PPA1

16. (arm)
   FADH2 + ubiquinone → pmet_HMR_6911  (mitochondria)
   Genes: ETFB or ETFA or SDHC or ETFDH

17. (No1)
   pmet_HMR_6911 [mitochondria] + 3.4125e-06 prot_P38117 [extracellular] → FAD [mitochondria] + ubiquinol [mitochondria]
   Genes: ETFB

18. (No2)
   pmet_HMR_6911 [mitochondria] + 3.4125e-06 prot_P13804 [extracellular] → FAD [mitochondria] + ubiquinol [mitochondria]
   Genes: ETFA

19. (No3)
   3.4125e-06 prot_Q99643 [extracellular] + pmet_HMR_6911 [mitochondria] → FAD [mitochondria] + ubiquinol [mitochondria]
   Genes: SDHC

20. (No4)
   pmet_HMR_6911 [mitochondria] + 3.4125e-06 prot_Q16134 [extracellular] → FAD [mitochondria] + ubiquinol [mitochondria]
   Genes: ETFDH

21. (arm)
   H2O + PPi → pmet_HMR_6912  (mitochondria)
   Genes: LHPP or PPA2 or PRUNE1 or PPA1

22. (No1)
   4.9759e-06 prot_Q9H008 [extracellular] + pmet_HMR_6912 [mitochondria] → H+ [mitochondria] + 2 Pi [mitochondria]
   Genes: LHPP

23. (No2)
   4.9759e-06 prot_Q9H2U2 [extracellular] + pmet_HMR_6912 [mitochondria] → H+ [mitochondria] + 2 Pi [mitochondria]
   Genes: PPA2

24. (No3)
   4.9759e-06 prot_Q86TP1 [extracellular] + pmet_HMR_6912 [mitochondria] → H+ [mitochondria] + 2 Pi [mitochondria]
   Genes: PRUNE1

25. (No4)
   4.9759e-06 prot_Q15181 [extracellular] + pmet_HMR_6912 [mitochondria] → H+ [mitochondria] + 2 Pi [mitochondria]
   Genes: PPA1

26. (arm)
   ADP [mitochondria] + Pi [mitochondria] + 4 H+ [inner mitochondria] → pmet_HMR_6916 [mitochondria]
   Genes: (ATP5F1D and ATP5F1B and ATP5PB and ATP5F1E and ATP5F1A and ATP5PF and ATP5MC1 and ATP5F1C and ATP5MG and ATP5PD and ATP5ME and MT-ATP6 and MT-ATP8 and ATP5MF and ATP5PO) or ATPAF1 or DMAC2L or ATP5MC2 or ATP5MC3 or ATP5MJ or ATPAF2 or ATP5MK

27. (No1)
   pmet_HMR_6916 [mitochondria] + 1.634e-05 prot_O75947 [extracellular] + 1.634e-05 prot_O75964 [extracellular] + 1.634e-05 prot_P00846 [extracellular] + 1.634e-05 prot_P03928 [extracellular] + 1.634e-05 prot_P05496 [extracellular] + 1.634e-05 prot_P06576 [extracellular] + 1.634e-05 prot_P18859 [extracellular] + 1.634e-05 prot_P24539 [extracellular] + 1.634e-05 prot_P25705 [extracellular] + 1.634e-05 prot_P30049 [extracellular] + 1.634e-05 prot_P36542 [extracellular] + 1.634e-05 prot_P48047 [extracellular] + 1.634e-05 prot_P56134 [extracellular] + 1.634e-05 prot_P56381 [extracellular] + 1.634e-05 prot_P56385 [extracellular] → ATP [mitochondria] + 4 H+ [mitochondria] + H2O [mitochondria]
   Genes: ATP5F1D and ATP5F1B and ATP5PB and ATP5F1E and ATP5F1A and ATP5PF and ATP5MC1 and ATP5F1C and ATP5MG and ATP5PD and ATP5ME and MT-ATP6 and MT-ATP8 and ATP5MF and ATP5PO

28. (No2)
   pmet_HMR_6916 [mitochondria] + 1.634e-05 prot_Q5TC12 [extracellular] → ATP [mitochondria] + 4 H+ [mitochondria] + H2O [mitochondria]
   Genes: ATPAF1

29. (No3)
   pmet_HMR_6916 [mitochondria] + 1.634e-05 prot_Q99766 [extracellular] → ATP [mitochondria] + 4 H+ [mitochondria] + H2O [mitochondria]
   Genes: DMAC2L

30. (No4)
   pmet_HMR_6916 [mitochondria] + 1.634e-05 prot_Q06055 [extracellular] → ATP [mitochondria] + 4 H+ [mitochondria] + H2O [mitochondria]
   Genes: ATP5MC2

31. (No5)
   pmet_HMR_6916 [mitochondria] + 1.634e-05 prot_P48201 [extracellular] → ATP [mitochondria] + 4 H+ [mitochondria] + H2O [mitochondria]
   Genes: ATP5MC3

32. (No6)
   pmet_HMR_6916 [mitochondria] + 1.634e-05 prot_P56378 [extracellular] → ATP [mitochondria] + 4 H+ [mitochondria] + H2O [mitochondria]
   Genes: ATP5MJ

33. (No7)
   pmet_HMR_6916 [mitochondria] + 1.634e-05 prot_Q8N5M1 [extracellular] → ATP [mitochondria] + 4 H+ [mitochondria] + H2O [mitochondria]
   Genes: ATPAF2

34. (No8)
   pmet_HMR_6916 [mitochondria] + 1.634e-05 prot_Q96IX5 [extracellular] → ATP [mitochondria] + 4 H+ [mitochondria] + H2O [mitochondria]
   Genes: ATP5MK

35. (arm)
   5 H+ + NADH + ubiquinone → pmet_HMR_6921  (mitochondria)
   Genes: (NDUFAB1 and NDUFS1 and NDUFB4 and NDUFB2 and NDUFB7 and NDUFC1 and NDUFS8 and NDUFS7 and NDUFB3 and NDUFA8 and NDUFA1 and NDUFA5 and NDUFA10 and NDUFA2 and NDUFB5 and NDUFA9 and NDUFB10 and NDUFS6 and NDUFB11 and NDUFB9 and NDUFC2 and NDUFS2 and NDUFV3 and NDUFS4 and NDUFB6 and NDUFB8 and NDUFV1 and NDUFS5 and NDUFA11 and NDUFV2 and NDUFB1 and NDUFA12 and NDUFA13 and COXFA4 and MT-ND6 and MT-ND2 and MT-ND5 and MT-ND3 and MT-ND1 and MT-ND4L and NDUFS3) or EARS2 or IK or NDUFA3 or NDUFA6 or COXFA4L2 or MT-ND4

36. (No1)
   pmet_HMR_6921 [mitochondria] + 0.00010288 prot_O00217 [extracellular] + 0.00010288 prot_O00483 [extracellular] + 0.00010288 prot_O14561 [extracellular] + 0.00010288 prot_O15239 [extracellular] + 0.00010288 prot_O43181 [extracellular] + 0.00010288 prot_O43674 [extracellular] + 0.00010288 prot_O43676 [extracellular] + 0.00010288 prot_O43677 [extracellular] + 0.00010288 prot_O43678 [extracellular] + 0.00010288 prot_O43920 [extracellular] + 0.00010288 prot_O75251 [extracellular] + 0.00010288 prot_O75306 [extracellular] + 0.00010288 prot_O75380 [extracellular] + 0.00010288 prot_O75438 [extracellular] + 0.00010288 prot_O75489 [extracellular] + 0.00010288 prot_O95139 [extracellular] + 0.00010288 prot_O95168 [extracellular] + 0.00010288 prot_O95169 [extracellular] + 0.00010288 prot_O95178 [extracellular] + 0.00010288 prot_O95298 [extracellular] + 0.00010288 prot_O95299 [extracellular] + 0.00010288 prot_O96000 [extracellular] + 0.00010288 prot_P03886 [extracellular] + 0.00010288 prot_P03891 [extracellular] + 0.00010288 prot_P03897 [extracellular] + 0.00010288 prot_P03901 [extracellular] + 0.00010288 prot_P03915 [extracellular] + 0.00010288 prot_P03923 [extracellular] + 0.00010288 prot_P17568 [extracellular] + 0.00010288 prot_P19404 [extracellular] + 0.00010288 prot_P28331 [extracellular] + 0.00010288 prot_P49821 [extracellular] + 0.00010288 prot_P51970 [extracellular] + 0.00010288 prot_P56181 [extracellular] + 0.00010288 prot_Q16718 [extracellular] + 0.00010288 prot_Q16795 [extracellular] + 0.00010288 prot_Q86Y39 [extracellular] + 0.00010288 prot_Q9NX14 [extracellular] + 0.00010288 prot_Q9P0J0 [extracellular] + 0.00010288 prot_Q9UI09 [extracellular] + 0.00010288 prot_Q9Y6M9 [extracellular] → NAD+ [mitochondria] + ubiquinol [mitochondria] + 4 H+ [inner mitochondria]
   Genes: NDUFAB1 and NDUFS1 and NDUFB4 and NDUFB2 and NDUFB7 and NDUFC1 and NDUFS8 and NDUFS7 and NDUFB3 and NDUFA8 and NDUFA1 and NDUFA5 and NDUFA10 and NDUFA2 and NDUFB5 and NDUFA9 and NDUFB10 and NDUFS6 and NDUFB11 and NDUFB9 and NDUFC2 and NDUFS2 and NDUFV3 and NDUFS4 and NDUFB6 and NDUFB8 and NDUFV1 and NDUFS5 and NDUFA11 and NDUFV2 and NDUFB1 and NDUFA12 and NDUFA13 and COXFA4 and MT-ND6 and MT-ND2 and MT-ND5 and MT-ND3 and MT-ND1 and MT-ND4L and NDUFS3

37. (No2)
   pmet_HMR_6921 [mitochondria] + 0.0002924 prot_Q5JPH6 [extracellular] → NAD+ [mitochondria] + ubiquinol [mitochondria] + 4 H+ [inner mitochondria]
   Genes: EARS2

38. (No3)
   pmet_HMR_6921 [mitochondria] + 0.00010288 prot_Q13123 [extracellular] → NAD+ [mitochondria] + ubiquinol [mitochondria] + 4 H+ [inner mitochondria]
   Genes: IK

39. (No4)
   pmet_HMR_6921 [mitochondria] + 0.00010288 prot_O95167 [extracellular] → NAD+ [mitochondria] + ubiquinol [mitochondria] + 4 H+ [inner mitochondria]
   Genes: NDUFA3

40. (No5)
   pmet_HMR_6921 [mitochondria] + 0.00010288 prot_P56556 [extracellular] → NAD+ [mitochondria] + ubiquinol [mitochondria] + 4 H+ [inner mitochondria]
   Genes: NDUFA6

41. (No6)
   pmet_HMR_6921 [mitochondria] + 0.00010288 prot_Q9NRX3 [extracellular] → NAD+ [mitochondria] + ubiquinol [mitochondria] + 4 H+ [inner mitochondria]
   Genes: COXFA4L2

42. (No7)
   pmet_HMR_6921 [mitochondria] + 0.00010288 prot_P03905 [extracellular] → NAD+ [mitochondria] + ubiquinol [mitochondria] + 4 H+ [inner mitochondria]
   Genes: MT-ND4

43. (reversible) (arm)
   FAD + ubiquinol → pmet_HMR_6911_REV  (mitochondria)
   Genes: ETFB or ETFA or SDHC or ETFDH

44. (reversible) (No1)
   3.4125e-06 prot_P38117 [extracellular] + pmet_HMR_6911_REV [mitochondria] → FADH2 [mitochondria] + ubiquinone [mitochondria]
   Genes: ETFB

45. (reversible) (No2)
   3.4125e-06 prot_P13804 [extracellular] + pmet_HMR_6911_REV [mitochondria] → FADH2 [mitochondria] + ubiquinone [mitochondria]
   Genes: ETFA

46. (reversible) (No3)
   3.4125e-06 prot_Q99643 [extracellular] + pmet_HMR_6911_REV [mitochondria] → FADH2 [mitochondria] + ubiquinone [mitochondria]
   Genes: SDHC

47. (reversible) (No4)
   3.4125e-06 prot_Q16134 [extracellular] + pmet_HMR_6911_REV [mitochondria] → FADH2 [mitochondria] + ubiquinone [mitochondria]
   Genes: ETFDH

48. (arm)
   4 ferrocytochrome C + 8 H+ + O2 → pmet_HMR_6914  (mitochondria)
   Genes: (COX15 and COX4I1 and COX6C and COX5A and MT-CO2 and MT-CO1 and MT-CO3) or COX6A1 or COX7A2 or COX7A2L or COX6B1 or COX7C or COX7B or COX5B or COX17 or COX8A

49. (No1)
   pmet_HMR_6914 [mitochondria] + 9.2593e-05 prot_P00395 [extracellular] + 9.2593e-05 prot_P00403 [extracellular] + 9.2593e-05 prot_P00414 [extracellular] + 9.2593e-05 prot_P09669 [extracellular] + 9.2593e-05 prot_P13073 [extracellular] + 9.2593e-05 prot_P20674 [extracellular] + 9.2593e-05 prot_Q7KZN9 [extracellular] → 4 ferricytochrome C [mitochondria] + 2 H2O [mitochondria] + 4 H+ [inner mitochondria]
   Genes: COX15 and COX4I1 and COX6C and COX5A and MT-CO2 and MT-CO1 and MT-CO3

50. (arm)
   2 ferricytochrome C + 2 H+ + ubiquinol → pmet_HMR_6918  (mitochondria)
   Genes: UQCRC1 or UQCR11 or UQCRC2 or UQCRB or UQCRQ or UQCRFS1 or UQCRH or CYC1 or UQCR10 or MT-CYB

51. (No1)
   pmet_HMR_6918 [mitochondria] + 1.9841e-06 prot_P31930 [extracellular] → 2 ferrocytochrome C [mitochondria] + ubiquinone [mitochondria] + 4 H+ [inner mitochondria]
   Genes: UQCRC1

52. (No2)
   pmet_HMR_6918 [mitochondria] + 1.9841e-06 prot_O14957 [extracellular] → 2 ferrocytochrome C [mitochondria] + ubiquinone [mitochondria] + 4 H+ [inner mitochondria]
   Genes: UQCR11

53. (No3)
   pmet_HMR_6918 [mitochondria] + 1.9841e-06 prot_P22695 [extracellular] → 2 ferrocytochrome C [mitochondria] + ubiquinone [mitochondria] + 4 H+ [inner mitochondria]
   Genes: UQCRC2

54. (No4)
   pmet_HMR_6918 [mitochondria] + 1.9841e-06 prot_P14927 [extracellular] → 2 ferrocytochrome C [mitochondria] + ubiquinone [mitochondria] + 4 H+ [inner mitochondria]
   Genes: UQCRB

55. (No5)
   pmet_HMR_6918 [mitochondria] + 1.9841e-06 prot_O14949 [extracellular] → 2 ferrocytochrome C [mitochondria] + ubiquinone [mitochondria] + 4 H+ [inner mitochondria]
   Genes: UQCRQ

56. (No6)
   pmet_HMR_6918 [mitochondria] + 1.9841e-06 prot_P47985 [extracellular] → 2 ferrocytochrome C [mitochondria] + ubiquinone [mitochondria] + 4 H+ [inner mitochondria]
   Genes: UQCRFS1

57. (No7)
   pmet_HMR_6918 [mitochondria] + 1.9841e-06 prot_P07919 [extracellular] → 2 ferrocytochrome C [mitochondria] + ubiquinone [mitochondria] + 4 H+ [inner mitochondria]
   Genes: UQCRH

58. (No8)
   pmet_HMR_6918 [mitochondria] + 1.9841e-06 prot_P08574 [extracellular] → 2 ferrocytochrome C [mitochondria] + ubiquinone [mitochondria] + 4 H+ [inner mitochondria]
   Genes: CYC1

59. (No9)
   pmet_HMR_6918 [mitochondria] + 1.9841e-06 prot_Q9UDW1 [extracellular] → 2 ferrocytochrome C [mitochondria] + ubiquinone [mitochondria] + 4 H+ [inner mitochondria]
   Genes: UQCR10

60. (No10)
   pmet_HMR_6918 [mitochondria] + 1.9841e-06 prot_P00156 [extracellular] → 2 ferrocytochrome C [mitochondria] + ubiquinone [mitochondria] + 4 H+ [inner mitochondria]
   Genes: MT-CYB

61. (No2)
   pmet_HMR_6914 [mitochondria] + 9.2593e-05 prot_P12074 [extracellular] → 4 ferricytochrome C [mitochondria] + 2 H2O [mitochondria] + 4 H+ [inner mitochondria]
   Genes: COX6A1

62. (No3)
   pmet_HMR_6914 [mitochondria] + 9.2593e-05 prot_O14548 [extracellular] → 4 ferricytochrome C [mitochondria] + 2 H2O [mitochondria] + 4 H+ [inner mitochondria]
   Genes: COX7A2L

63. (No4)
   pmet_HMR_6914 [mitochondria] + 9.2593e-05 prot_P14854 [extracellular] → 4 ferricytochrome C [mitochondria] + 2 H2O [mitochondria] + 4 H+ [inner mitochondria]
   Genes: COX6B1

64. (No5)
   pmet_HMR_6914 [mitochondria] + 9.2593e-05 prot_P15954 [extracellular] → 4 ferricytochrome C [mitochondria] + 2 H2O [mitochondria] + 4 H+ [inner mitochondria]
   Genes: COX7C

65. (No6)
   pmet_HMR_6914 [mitochondria] + 9.2593e-05 prot_P24311 [extracellular] → 4 ferricytochrome C [mitochondria] + 2 H2O [mitochondria] + 4 H+ [inner mitochondria]
   Genes: COX7B

66. (No7)
   pmet_HMR_6914 [mitochondria] + 9.2593e-05 prot_P10606 [extracellular] → 4 ferricytochrome C [mitochondria] + 2 H2O [mitochondria] + 4 H+ [inner mitochondria]
   Genes: COX5B

67. (No8)
   pmet_HMR_6914 [mitochondria] + 9.2593e-05 prot_Q14061 [extracellular] → 4 ferricytochrome C [mitochondria] + 2 H2O [mitochondria] + 4 H+ [inner mitochondria]
   Genes: COX17

68. (No9)
   pmet_HMR_6914 [mitochondria] + 9.2593e-05 prot_P10176 [extracellular] → 4 ferricytochrome C [mitochondria] + 2 H2O [mitochondria] + 4 H+ [inner mitochondria]
   Genes: COX8A

Genes: LHPP, PPA2, PRUNE1, PPA1, ETFB, ETFA, SDHC, ETFDH, COX15, COX4I1, COX6C, COX5A, MT-CO2, MT-CO1, MT-CO3, COX6A1, COX7A2, COX7A2L, COX6B1, COX7C, COX7B, COX5B, COX17, COX8A, ATP5F1D, ATP5F1B, ATP5PB, ATP5F1E, ATP5F1A, ATP5PF, ATP5MC1, ATP5F1C, ATP5MG, ATP5PD, ATP5ME, MT-ATP6, MT-ATP8, ATP5MF, ATP5PO, ATPAF1, DMAC2L, ATP5MC2, ATP5MC3, ATP5MJ, ATPAF2, ATP5MK, UQCRC1, UQCR11, UQCRC2, UQCRB, UQCRQ, UQCRFS1, UQCRH, CYC1, UQCR10, MT-CYB, NDUFAB1, NDUFS1, NDUFB4, NDUFB2, NDUFB7, NDUFC1, NDUFS8, NDUFS7, NDUFB3, NDUFA8, NDUFA1, NDUFA5, NDUFA10, NDUFA2, NDUFB5, NDUFA9, NDUFB10, NDUFS6, NDUFB11, NDUFB9, NDUFC2, NDUFS2, NDUFV3, NDUFS4, NDUFB6, NDUFB8, NDUFV1, NDUFS5, NDUFA11, NDUFV2, NDUFB1, NDUFA12, NDUFA13, COXFA4, MT-ND6, MT-ND2, MT-ND5, MT-ND3, MT-ND1, MT-ND4L, NDUFS3, EARS2, IK, NDUFA3, NDUFA6, COXFA4L2, MT-ND4

Subsystem: Oxidative phosphorylation